Heavy Metal Tolerance in an organism or community that the file does not name
Subsystem of SRR9222409.asm1 (Gibbons-Lab/2021_microbiome_course_data), a genome-scale metabolic model of an organism or community that the file does not name. It holds 4 reactions and 3 genes.
The model file names no subsystems; reactions are grouped by the subsystem or pathway that their identifiers have in BiGG, VMH, KEGG or MetaCyc, so a group may be only a fragment of its pathway.

- Cadmium [cytosol] + H+ [periplasm] → Cadmium [extracellular space] + H+ [cytosol]. Cadmium  Cd2  transport out via proton antiport  cytosolexternal, encoded by k141_15_36 and k141_24_65.
- Cadmium [periplasm] + H+ [periplasm] → Cadmium [extracellular space] + H+ [cytosol]. Cadmium  Cd2  transport out via proton antiport  periplasmexternal, encoded by k141_15_36 and k141_24_65.
- H+ [periplasm] + Zinc [cytosol] → H+ [cytosol] + Zinc [extracellular space]. Zinc  Zn2  transport out via proton antiport  cytosolexternal, encoded by (k141_15_36 and k141_24_65) or (k141_15_36 and k141_78_15).
- H+ [periplasm] + Zinc [periplasm] → H+ [cytosol] + Zinc [extracellular space]. Zinc  Zn2  transport out via proton antiport  periplasmexternal, encoded by (k141_15_36 and k141_24_65) or (k141_15_36 and k141_78_15).

Genes: k141_15_36, k141_24_65, k141_78_15